I3M07 (sirno/misosoup): Tyrosine, Tryptophan, and Phenylalanine Metabolism
Organism: an organism or community that the file does not name
20 reactions and 23 genes.
The model file names no subsystems; reactions are grouped by the subsystem or pathway that their identifiers have in BiGG, VMH, KEGG or MetaCyc, so a group may be only a fragment of its pathway.

1. 3-deoxy-D-arabino-heptulosonate 7-phosphate synthetase (DDPA), EC 2.5.1.54
   D-Erythrose 4-phosphate + H2O + Phosphoenolpyruvate => 2-Dehydro-3-deoxy-D-arabino-heptonate 7-phosphate + Phosphate  (cytosol)
   Genes: SEED_fig_6666666_304750_peg_1056 or SEED_fig_6666666_304750_peg_182 or SEED_fig_6666666_304750_peg_2577

2. 3-dehydroquinate synthase (DHQS), EC 4.2.3.4
   2-Dehydro-3-deoxy-D-arabino-heptonate 7-phosphate => 3-Dehydroquinate + Phosphate  (cytosol)
   Genes: SEED_fig_6666666_304750_peg_1925

3. 3-dehydroquinate dehydratase, irreversible (DHQTi), EC 4.2.1.10
   3-Dehydroquinate => 3-Dehydroshikimate + H2O  (cytosol)
   Genes: SEED_fig_6666666_304750_peg_1995

4. Shikimate dehydrogenase (SHK3Dr), EC 1.1.1.282
   3-Dehydroshikimate + H+ + Nicotinamide adenine dinucleotide phosphate - reduced <=> Nicotinamide adenine dinucleotide phosphate + Shikimate  (cytosol)
   Genes: SEED_fig_6666666_304750_peg_2375

5. Shikimate kinase (SHKK), EC 2.7.1.71
   ATP + Shikimate => ADP + H+ + Shikimate 5-phosphate  (cytosol)
   Genes: SEED_fig_6666666_304750_peg_1926

6. 3-phosphoshikimate 1-carboxyvinyltransferase (PSCVT), EC 2.5.1.19
   Phosphoenolpyruvate + Shikimate 5-phosphate <=> 5-O-(1-Carboxyvinyl)-3-phosphoshikimate + Phosphate  (cytosol)
   Genes: SEED_fig_6666666_304750_peg_4064

7. Chorismate synthase (CHORS), EC 4.2.3.5
   5-O-(1-Carboxyvinyl)-3-phosphoshikimate => Chorismate + Phosphate  (cytosol)
   Genes: SEED_fig_6666666_304750_peg_1848

8. Anthranilate synthase (ANS), EC 4.1.3.27
   Chorismate + L-Glutamine => Anthranilate + L-Glutamate + H+ + Pyruvate  (cytosol)
   Genes: SEED_fig_6666666_304750_peg_1918 or SEED_fig_6666666_304750_peg_4151 or (SEED_fig_6666666_304750_peg_4151 and SEED_fig_6666666_304750_peg_4153)

9. Anthranilate phosphoribosyltransferase (ANPRT), EC 2.4.2.18
   Anthranilate + 5-Phospho-alpha-D-ribose 1-diphosphate => Diphosphate + N-(5-Phospho-D-ribosyl)anthranilate  (cytosol)
   Genes: SEED_fig_6666666_304750_peg_1152 or SEED_fig_6666666_304750_peg_4151

10. Phosphoribosylanthranilate isomerase (irreversible) (PRAIi), EC 5.3.1.24
   N-(5-Phospho-D-ribosyl)anthranilate => 1-(2-Carboxyphenylamino)-1-deoxy-D-ribulose 5-phosphate  (cytosol)
   Genes: SEED_fig_6666666_304750_peg_4150

11. Indole-3-glycerol-phosphate synthase (IGPS), EC 4.1.1.48
   1-(2-Carboxyphenylamino)-1-deoxy-D-ribulose 5-phosphate + H+ => C'-(3-Indolyl)-glycerol 3-phosphate + CO2 + H2O  (cytosol)
   Genes: SEED_fig_6666666_304750_peg_4150

12. Tryptophan synthase (indoleglycerol phosphate) (TRPS1), EC 4.2.1.20
   C'-(3-Indolyl)-glycerol 3-phosphate + L-Serine => Glyceraldehyde 3-phosphate + H2O + L-Tryptophan  (cytosol)
   Genes: SEED_fig_6666666_304750_peg_4148 and SEED_fig_6666666_304750_peg_4149

13. Tryptophanase (L-tryptophan) (TRPAS2), EC 4.1.99.1
   H2O + L-Tryptophan <=> Indole + Ammonium + Pyruvate  (cytosol)
   Genes: SEED_fig_6666666_304750_peg_3812

14. Tryptophan synthase (indole) (TRPS2), EC 4.2.1.20
   Indole + L-Serine => H2O + L-Tryptophan  (cytosol)
   Genes: SEED_fig_6666666_304750_peg_4148 and SEED_fig_6666666_304750_peg_4149

15. Tryptophan synthase (indoleglycerol phosphate) (TRPS3), EC 4.2.1.20
   C'-(3-Indolyl)-glycerol 3-phosphate => Glyceraldehyde 3-phosphate + Indole  (cytosol)
   Genes: SEED_fig_6666666_304750_peg_4148 and SEED_fig_6666666_304750_peg_4149

16. Phenylalanine transaminase (PHETA1), EC 2.6.1.9
   2-Oxoglutarate + L-Phenylalanine <=> L-Glutamate + Phenylpyruvate  (cytosol)
   Genes: SEED_fig_6666666_304750_peg_1359 or SEED_fig_6666666_304750_peg_1362 or SEED_fig_6666666_304750_peg_1549 or SEED_fig_6666666_304750_peg_2349

17. Tyrosine transaminase (TYRTA), EC 2.6.1.1, 2.6.1.5, 2.6.1.57
   2-Oxoglutarate + L-Tyrosine <=> 3-(4-Hydroxyphenyl)pyruvate + L-Glutamate  (cytosol)
   Genes: SEED_fig_6666666_304750_peg_1359 or SEED_fig_6666666_304750_peg_1362 or SEED_fig_6666666_304750_peg_1549

18. Chorismate mutase (CHORM), EC 5.4.99.5
   Chorismate => Prephenate  (cytosol)
   Genes: SEED_fig_6666666_304750_peg_1057 or SEED_fig_6666666_304750_peg_1065

19. Prephenate dehydrogenase (PPND), EC 1.3.1.12
   Nicotinamide adenine dinucleotide + Prephenate => 3-(4-Hydroxyphenyl)pyruvate + CO2 + Nicotinamide adenine dinucleotide - reduced  (cytosol)
   Genes: SEED_fig_6666666_304750_peg_1057

20. Prephenate dehydratase (PPNDH), EC 4.2.1.91
   H+ + Prephenate => CO2 + H2O + Phenylpyruvate  (cytosol)
   Genes: SEED_fig_6666666_304750_peg_1065